# Nucleotide metabolism - Parerythrobacter aurantius
KEGG pathway paui01232
Organism: Parerythrobacter aurantius (Prokaryotes > Bacteria > Alphaproteobacteria > Parerythrobacter)
Projected from a reference pathway through KEGG orthologs, so not all of it need apply to this organism.
Only part of this genome's gene assignments is listed here.
Class: Pathway map

[Guanine ribonucleotide biosynthesis, IMP => GDP,GTP (module M00050, complete in this genome)]
1. IMP => Xanthosine 5'-phosphate. IMP + NAD+ + H2O <=> Xanthosine 5'-phosphate + NADH + H+ (R01130, EC 1.1.1.205). Catalysed by IMP dehydrogenase: guaB (WAB17_11125).
2. Xanthosine 5'-phosphate => GMP. ATP + Xanthosine 5'-phosphate + Ammonia <=> AMP + Diphosphate + GMP (R01230, EC 6.3.5.2). Catalysed by GMP synthase (glutamine-hydrolysing): guaA (WAB17_07410). Alternatively: ATP + Xanthosine 5'-phosphate + L-Glutamine + H2O <=> AMP + Diphosphate + GMP + L-Glutamate (R01231, EC 6.3.5.2). Catalysed by GMP synthase (glutamine-hydrolysing): guaA.
3. GMP <=> GDP. ATP + GMP <=> ADP + GDP (R00332, EC 2.7.4.8). Catalysed by guanylate kinase: gmk (WAB17_08740).
4. GDP <=> GTP. ATP + GDP <=> ADP + GTP (R00330, EC 2.7.4.6). Catalysed by nucleoside-diphosphate kinase: ndk (WAB17_09395).

[Pyrimidine deoxyribonucleotide biosynthesis, UDP => dTTP (module M00938, complete in this genome)]
1. UDP <=> dUDP. Reaction R02018.
2. dUDP <=> dUTP. ATP + dUDP <=> ADP + dUTP (R02331, EC 2.7.4.6). Catalysed by nucleoside-diphosphate kinase: ndk.
3. dUTP => dUMP. dUTP + H2O <=> dUMP + Diphosphate (R02100, EC 3.6.1.23). Catalysed by dUTP diphosphatase: dut (WAB17_03470).
4. dUMP => dTMP. Reaction R02101 or R06613.
5. dTMP => dTDP. ATP + dTMP <=> ADP + dTDP (R02094, EC 2.7.4.9). Catalysed by dTMP kinase: tmk (WAB17_11960).
6. dTDP <=> dTTP. ATP + dTDP <=> ADP + dTTP (R02093, EC 2.7.4.6). Catalysed by nucleoside-diphosphate kinase: ndk.

[Adenine ribonucleotide biosynthesis, IMP => ADP,ATP (module M00049, complete in this genome)]
1. IMP => N6-(1,2-Dicarboxyethyl)-AMP. Reaction R01135.
2. N6-(1,2-Dicarboxyethyl)-AMP => AMP. N6-(1,2-Dicarboxyethyl)-AMP <=> Fumarate + AMP (R01083, EC 4.3.2.2). Catalysed by adenylosuccinate lyase: purB (WAB17_10640).
3. AMP <=> ADP. Reaction R00127 or R00333.
4. ADP <=> ATP. ATP + NDP <=> ADP + Nucleoside triphosphate (R00331, EC 2.7.4.6). Catalysed by nucleoside-diphosphate kinase: ndk.

[Deoxyribonucleotide biosynthesis, ADP/GDP/CDP/UDP => dATP/dGTP/dCTP/dUTP (module M00053, partly present)]
1. ADP => dADP. Reaction R02017.
2. dADP <=> dATP. ATP + dADP <=> ADP + dATP (R01137, EC 2.7.4.6). Catalysed by nucleoside-diphosphate kinase: ndk.
3. New starting compound: GDP => dGDP. Reaction R02019.
4. dGDP <=> dGTP. ATP + dGDP <=> ADP + dGTP (R01857, EC 2.7.4.6). Catalysed by nucleoside-diphosphate kinase: ndk.
5. New starting compound: CDP => dCDP. Reaction R02024.
6. dCDP <=> dCTP. ATP + dCDP <=> ADP + dCTP (R02326, EC 2.7.4.6). Catalysed by nucleoside-diphosphate kinase: ndk.
7. New starting compound: UDP <=> dUDP. Reaction R02018.
8. dUDP <=> dUTP. Reaction R02331 (ndk), as in step 2 of module M00938.

[Pyrimidine ribonucleotide biosynthesis, UMP => UDP/UTP,CDP/CTP (module M00052, partly present)]
1. UMP <=> UDP. ATP + UMP <=> ADP + UDP (R00158, EC 2.7.4.22). Catalysed by uridylate kinase: pyrH (WAB17_14005).
2. UDP <=> UTP. ATP + UDP <=> ADP + UTP (R00156, EC 2.7.4.6). Catalysed by nucleoside-diphosphate kinase: ndk.
3. UTP => CTP. Reaction R00571 or R00573.
4. CTP <=> CDP. ATP + CDP <=> ADP + CTP (R00570, EC 2.7.4.6). Catalysed by nucleoside-diphosphate kinase: ndk.

[Further reactions]
  IMP => Inosine. IMP + H2O <=> Inosine + Orthophosphate (R01126, EC 3.1.3.5). Catalysed by 5'/3'-nucleotidase: surE (WAB17_02460).
  AMP => Adenosine. AMP + H2O <=> Adenosine + Orthophosphate (R00183, EC 3.1.3.5). Catalysed by 5'/3'-nucleotidase: surE.
  GMP => Guanosine. GMP + H2O <=> Guanosine + Orthophosphate (R01227, EC 3.1.3.5). Catalysed by 5'/3'-nucleotidase: surE.
  dGMP => Deoxyguanosine. dGMP + H2O <=> Deoxyguanosine + Orthophosphate (R01968, EC 3.1.3.5). Catalysed by 5'/3'-nucleotidase: surE.
  dGMP <=> dGDP. ATP + dGMP <=> ADP + dGDP (R02090, EC 2.7.4.8). Catalysed by guanylate kinase: gmk.
  UMP => Uridine. UMP + H2O <=> Uridine + Orthophosphate (R00963, EC 3.1.3.5). Catalysed by 5'/3'-nucleotidase: surE.
  CMP => Cytidine. CMP + H2O <=> Cytidine + Orthophosphate (R00511, EC 3.1.3.5). Catalysed by 5'/3'-nucleotidase: surE.
  CMP <=> CDP. ATP + CMP <=> ADP + CDP (R00512, EC 2.7.4.25). Catalysed by CMP/dCMP kinase: WAB17_10715.
  dUMP => dUDP. ATP + dUMP <=> ADP + dUDP (R02098, EC 2.7.4.9). Catalysed by dTMP kinase: tmk.
  dUMP => Deoxyuridine. dUMP + H2O <=> Deoxyuridine + Orthophosphate (R02102, EC 3.1.3.5). Catalysed by 5'/3'-nucleotidase: surE.
  dCMP => Deoxycytidine. dCMP + H2O <=> Deoxycytidine + Orthophosphate (R01664, EC 3.1.3.5). Catalysed by 5'/3'-nucleotidase: surE.
  dCMP <=> dCDP. ATP + dCMP <=> ADP + dCDP (R01665, EC 2.7.4.25). Catalysed by CMP/dCMP kinase: WAB17_10715.
  dCTP => dUTP. dCTP + H2O <=> dUTP + Ammonia (R02325, EC 3.5.4.13). Catalysed by dCTP deaminase: dcd (WAB17_07790).
  dTMP => Thymidine. dTMP + H2O <=> Thymidine + Orthophosphate (R01569, EC 3.1.3.5). Catalysed by 5'/3'-nucleotidase: surE.
  dTTP => dTMP. dTTP + H2O <=> dTMP + Diphosphate (R11323, EC 3.6.1.9, 3.6.1.-). Catalysed by nucleoside triphosphate diphosphatase: mazG (WAB17_11925); nucleoside triphosphate pyrophosphatase: WAB17_00995.
  Xanthosine 5'-phosphate => Xanthosine. Xanthosine 5'-phosphate + H2O <=> Xanthosine + Orthophosphate (R02719, EC 3.1.3.5). Catalysed by 5'/3'-nucleotidase: surE.
  ATP => AMP. ATP + H2O <=> AMP + Diphosphate (R00087, EC 3.6.1.9). Catalysed by nucleoside triphosphate diphosphatase: mazG.
  GTP => GMP. GTP + H2O <=> GMP + Diphosphate (R00426, EC 3.6.1.9). Catalysed by nucleoside triphosphate diphosphatase: mazG.
  UTP => UMP. UTP + H2O <=> UMP + Diphosphate (R00662, EC 3.6.1.9, 3.6.1.-). Catalysed by nucleoside triphosphate diphosphatase: mazG; nucleoside triphosphate pyrophosphatase: WAB17_00995.
  CTP => CMP. CTP + H2O <=> CMP + Diphosphate (R00515, EC 3.6.1.9, 3.6.1.-). Catalysed by nucleoside triphosphate diphosphatase: mazG; nucleoside triphosphate pyrophosphatase: WAB17_00995.
  XTP => Xanthosine 5'-phosphate. XTP + H2O <=> Xanthosine 5'-phosphate + Diphosphate (R02720, EC 3.6.1.66). Catalysed by XTP/dITP diphosphohydrolase: rdgB (WAB17_12140).
  dIDP <=> dITP. ATP + dIDP <=> ADP + dITP (R03530, EC 2.7.4.6). Catalysed by nucleoside-diphosphate kinase: ndk.
  dITP => 2'-Deoxyinosine 5'-phosphate. dITP + H2O <=> 2'-Deoxyinosine 5'-phosphate + Diphosphate (R03531, EC 3.6.1.66). Catalysed by XTP/dITP diphosphohydrolase: rdgB.
  2'-Deoxyinosine 5'-phosphate => Deoxyinosine. 2'-Deoxyinosine 5'-phosphate + H2O <=> Deoxyinosine + Orthophosphate (R12958, EC 3.1.3.5). Catalysed by 5'/3'-nucleotidase: surE.
  IDP <=> ITP. ATP + IDP <=> ADP + ITP (R00722, EC 2.7.4.6). Catalysed by nucleoside-diphosphate kinase: ndk.
  dAMP => Deoxyadenosine. dAMP + H2O <=> Deoxyadenosine + Orthophosphate (R02088, EC 3.1.3.5). Catalysed by 5'/3'-nucleotidase: surE.

[Modules complete in this genome]
  Adenine ribonucleotide biosynthesis, IMP => ADP,ATP (M00049)
  Guanine ribonucleotide biosynthesis, IMP => GDP,GTP (M00050)
  Pyrimidine deoxyribonucleotide biosynthesis, UDP => dTTP (M00938)
